Organism: Escherichia coli O157:H7
Category: Metabolite Pathway / Metabolic
Propagated by homology from SMP0641376

Description
Phospholipids are membrane components in E. coli. The major phospholipids of E. coli are phosphatidylethanolamine, phosphatidylglycerol, and cardiolipin. All phospholipids contain sn-glycerol-3-phosphate esterified with fatty acids at the sn-1 and sn-2 positions. The reaction starts from a glycerone phosphate (dihydroxyacetone phosphate) produced in glycolysis. The glycerone phosphate is transformed into an sn-glycerol 3-phosphate (glycerol 3 phosphate) by NADPH-driven glycerol-3-phosphate dehydrogenase. sn-Glycerol 3-phosphate is transformed to a 1-acyl-sn-glycerol 3-phosphate (lysophosphatidic acid). This can be achieved by an sn-glycerol-3-phosphate acyltransferase that interacts either with a long-chain acyl-CoA or with an acyl-[acp]. The 1-acyl-sn-glycerol 3-phosphate is transformed into a 1,2-diacyl-sn-glycerol 3-phosphate (phosphatidic acid) through a 1-acylglycerol-3-phosphate O-acyltransferase. This compound is then converted into a CPD-diacylglycerol through a CTP phosphatidate cytididyltransferase. CPD-diacylglycerol can be transformed either into an L-1-phosphatidylserine or an L-1-phosphatidylglycerol-phosphate through a phosphatidylserine synthase or a phosphatidylglycerophosphate synthase, respectively. The L-1-phosphatidylserine transforms into L-1-phosphatidylethanolamine through a phosphatidylserine decarboxylase. On the other hand, L-1-phosphatidylglycerol-phosphate gets transformed into an L-1-phosphatidyl-glycerol through a phosphatidylglycerophosphatase. These 2 products combine to produce a cardiolipin and an ethanolamine. The L-1 phosphatidyl-glycerol can also interact with cardiolipin synthase resulting in a glycerol and a cardiolipin.

References
PMID 8041620, PMID 9278503, PMID 16738553, PMID 10074094, PMID 6251087, PMID 6997313, PMID 1557036, PMID 2995358, PMID 2002065, PMID 9205837, PMID 3042771, PMID 7610040, PMID 2846511, PMID 8940025, PMID 9097039, PMID 2846510, PMID 8905232

Pathway: Cardiolipin Biosynthesis CL(12:0(3-OH)/15:0cycw5/12:0(3-OH)/15:0cycw5) (SMP0673041)